1263010.0 (lanl/friendlyNets): Inositol phosphate metabolism
Organism: Firmicutes bacterium CAG:227
6 reactions and 6 genes.
The model file names no subsystems; reactions are grouped by the subsystem or pathway that their identifiers have in BiGG, VMH, KEGG or MetaCyc, so a group may be only a fragment of its pathway.

- Inositol 1-phosphate + H2O -> L-Inositol + Phosphate in the cytosol. 1D-myo-Inositol 1-phosphate phosphohydrolase (EC 3.1.3.25), encoded by CDC91541.1.
- 5-Dehydro-2-deoxy-D-gluconate + ATP -> DKHP + ADP + H+ in the cytosol. ATP:5-dehydro-2-deoxy-D-gluconate 6-phosphotransferase (EC 2.7.1.92), encoded by CDC91507.1.
- DKHP <-> 3-Oxopropanoate + Glycerone-phosphate in the cytosol. 2-Deoxy-5-keto-D-gluconic acid 6-phosphate Dihydroxyacetone phosphate-lyase (EC 4.1.2.29), encoded by CDC91671.1.
- 5-Deoxy glucuronic acid <-> DKH in the cytosol. 5-Deoxy-glucuranate isomerase (EC 5.3.1.-), encoded by CDC91509.1.
- Inositol 4-phosphate + H2O -> Phosphate + L-Inositol in the cytosol. 1D-myo-Inositol 4-phosphate phosphohydrolase (EC 3.1.3.25), encoded by CDC91541.1.
- 2-Inosose -> DKDI + H2O in the cytosol. 2,4,6/3,5-Pentahydroxycyclohexanone hydro-lyase (EC 4.2.1.44), encoded by CDC92803.1 or CDC91998.1.

Genes: CDC91541.1, CDC91507.1, CDC91671.1, CDC91509.1, CDC92803.1, CDC91998.1